fatty acid alpha-oxidation II in an organism or community that the file does not name
Subsystem of filtered-Reactions.tbl (DriesClose/Validation-PaRMMoSaHN), a genome-scale metabolic model of an organism or community that the file does not name. It holds 24 reactions and 1 gene.

1. 2,5-dioxopentanoate:NADP+ 5-oxidoreductase, EC 1.2.1.3, 1.1.1.70
   H2O + NADP + 2,5-Dioxopentanoate ⇌ 2 H+ + 2-Oxoglutarate + NADPH  (cytosol)
   Genes: KDHFCO_12640

2. Acetaldehyde:NAD+ oxidoreductase, EC 1.2.1.3, 1.1.1.70
   H2O + NAD + Acetaldehyde → 2 H+ + NADH + Acetate  (cytosol)
   Genes: KDHFCO_12640

3. 3-aminopropanal:NAD+ oxidoreductase, EC 1.2.1.3, 1.1.1.70
   2 H+ + NADH + beta-Alanine ⇌ H2O + NAD + 3-Aminopropanal  (cytosol)
   Genes: KDHFCO_12640

4. D-Glyceraldehyde:NAD+ oxidoreductase, EC 1.2.1.3, 1.1.1.70
   H2O + NAD + D-Glyceraldehyde → 2 H+ + NADH + Glycerate  (cytosol)
   Genes: KDHFCO_12640

5. 4-Aminobutyraldehyde:NAD+ oxidoreductase, EC 1.2.1.3, 1.1.1.70
   H2O + NADP + 4-Aminobutanal → 2 H+ + NADPH + GABA  (cytosol)
   Genes: KDHFCO_12640

6. 4-aminobutanal:NAD+ 1-oxidoreductase, EC 1.2.1.3, 1.1.1.70
   H2O + NAD + 4-Aminobutanal → 2 H+ + NADH + GABA  (cytosol)
   Genes: KDHFCO_12640

7. Indole-3-acetaldehyde:NAD+ oxidoreductase, EC 1.2.1.3, 1.1.1.70
   H2O + NAD + Indoleacetaldehyde ⇌ 2 H+ + NADH + Indoleacetate  (cytosol)
   Genes: KDHFCO_12640

8. 2-Propyn-1-al:NAD+ oxidoreductase, EC 1.2.1.3, 1.1.1.70
   H2O + NAD + 2-Propyn-1-al ⇌ 2 H+ + NADH + Propynoate  (cytosol)
   Genes: KDHFCO_12640

9. D-Glucuronolactone:NAD+ oxidoreductase, EC 1.2.1.3, 1.1.1.70
   2 H2O + NAD + Glucurone → 3 H+ + NADH + D-Glucarate  (cytosol)
   Genes: KDHFCO_12640

10. 4-Trimethylammoniobutanal:NAD+ 1-oxidoreductase, EC 1.2.1.3, 1.1.1.70
   H2O + NAD + 4-Trimethylammoniobutanal ⇌ 2 H+ + NADH + gamma-butyrobetaine  (cytosol)
   Genes: KDHFCO_12640

11. 3,4-Dihydroxyphenylacetaldehyde:NAD+ oxidoreductase, EC 1.2.1.3, 1.1.1.70
   H2O + NAD + Protocatechuatealdehyde ⇌ 2 H+ + NADH + Homoprotocatechuate  (cytosol)
   Genes: KDHFCO_12640

12. (S)-Methylmalonate semialdehyde:NAD+ oxidoreductase, EC 1.2.1.3, 1.1.1.70
   H2O + NAD + 3-Oxo-2-methylpropanoate ⇌ 2 H+ + NADH + Methylmalonate  (cytosol)
   Genes: KDHFCO_12640

13. Imidazole acetaldehyde:NAD+ oxidoreductase, EC 1.2.1.3, 1.1.1.70
   H2O + NAD + Imidazole acetaldehyde ⇌ 2 H+ + NADH + 4-Imidazoleacetate  (cytosol)
   Genes: KDHFCO_12640

14. 3alpha,7alpha-Dihydroxy-5beta-cholestan-26-al:NAD+ oxidoreductase, EC 1.2.1.3, 1.1.1.70
   H2O + NAD + 3alpha,7alpha-Dihydroxy-5beta-cholestan-26-al ⇌ 2 H+ + NADH + 3alpha,7alpha-Dihydroxy-5beta-cholestanate  (cytosol)
   Genes: KDHFCO_12640

15. 3,4-Dihydroxymandelaldehyde:NAD+ oxidoreductase, EC 1.2.1.3, 1.1.1.70
   H2O + NAD + 3,4-Dihydroxymandelaldehyde ⇌ 2 H+ + NADH + Dihydroxymandelic acid  (cytosol)
   Genes: KDHFCO_12640

16. 3-Methoxy-4-hydroxyphenylglycolaldehyde:NAD+ oxidoreductase, EC 1.2.1.3, 1.1.1.70
   H2O + NAD + 3-Methoxy-4-hydroxyphenylglycolaldehyde ⇌ 2 H+ + NADH + Vanillylmandelic acid  (cytosol)
   Genes: KDHFCO_12640

17. 5-Hydroxyindoleacetaldehyde:NAD+ oxidoreductase, EC 1.2.1.3, 1.1.1.70
   H2O + NAD + 5-Hydroxyindoleacetaldehyde ⇌ 2 H+ + NADH + 5-Hydroxyindoleacetate  (cytosol)
   Genes: KDHFCO_12640

18. N4-Acetylaminobutanal:NAD+ oxidoreductase, EC 1.2.1.3, 1.1.1.70
   H2O + NAD + N4-Acetylaminobutanal ⇌ 2 H+ + NADH + 4-Acetamidobutanoate  (cytosol)
   Genes: KDHFCO_12640

19. Chloroacetaldehyde:NAD+ oxidoreductase, EC 1.2.1.3, 1.1.1.70
   H2O + NAD + 2-Chloroethanal ⇌ 2 H+ + NADH + Chloroacetic acid  (cytosol)
   Genes: KDHFCO_12640

20. Aldehyde:NAD+ oxidoreductase, EC 1.2.1.3, 1.1.1.70
   H2O + NAD + Perillaldehyde ⇌ 2 H+ + NADH + Perillic acid  (cytosol)
   Genes: KDHFCO_12640

21. 1-octanal dehydrogenase (NAD+), EC 1.2.1.3, 1.1.1.70
   H2O + NAD + octanal ⇌ 2 H+ + NADH + octanoate  (cytosol)
   Genes: KDHFCO_12640

22. aldehyde dehydrogenase, putative / antiquitin, putative, EC 1.2.1.3, 1.1.1.70
   H2O + NADP + Acetaldehyde → 2 H+ + NADPH + Acetate  (cytosol)
   Genes: KDHFCO_12640

23. 3-Butyn-1-al:NAD+ oxidoreductase, EC 1.2.1.3, 1.1.1.70
   H2O + NAD + 3-Butyn-1-al ⇌ 2 H+ + NADH + 3-Butynoate  (cytosol)
   Genes: KDHFCO_12640

24. ALDEHYDE DEHYDROGENASE, EC 1.2.1.3, 1.1.1.70
   H2O + NAD + 2-Oxopropanal → 2 H+ + Pyruvate + NADH  (cytosol)
   Genes: KDHFCO_12640